A KEGG organism pathway
Organism: Alteromonas mediterranea DE1 (Prokaryotes > Bacteria > other Gammaproteobacteria > Alteromonas)
Derived from the reference map by orthology, which does not show that the pathway is active here.

## Reaction sequence 1
1) D-Fructose 6-phosphate <=> D-Mannose 6-phosphate. D-Mannose 6-phosphate <=> D-Fructose 6-phosphate (R00772, EC 5.3.1.8). Catalysed by mannose-1-phosphate guanylyltransferase / mannose-6-phosphate isomerase: amad1_17630.
2) D-Mannose 6-phosphate <=> D-Mannose 1-phosphate (R01818, EC 5.4.2.8). Catalysed by phosphomannomutase: amad1_10265.
3) D-Mannose 1-phosphate => GDP-mannose. GTP + D-Mannose 1-phosphate <=> Diphosphate + GDP-mannose (R00885, EC 2.7.7.13). Catalysed by mannose-1-phosphate guanylyltransferase / mannose-6-phosphate isomerase: amad1_17630.

## Further reactions
  D-Fructose => D-Fructose 6-phosphate. ATP + D-Fructose <=> ADP + D-Fructose 6-phosphate (R00760, EC 2.7.1.4). Catalysed by fructokinase: amad1_18700.
  D-Fructose 6-phosphate => D-Fructose 1,6-bisphosphate. ATP + D-Fructose 6-phosphate <=> ADP + D-Fructose 1,6-bisphosphate (R00756, EC 2.7.1.11). Catalysed by 6-phosphofructokinase 1: amad1_10520.
  D-Fructose 1,6-bisphosphate => D-Fructose 6-phosphate. D-Fructose 1,6-bisphosphate + H2O <=> D-Fructose 6-phosphate + Orthophosphate (R00762, EC 3.1.3.11). Catalysed by fructose-1,6-bisphosphatase I: amad1_01045.
  D-Fructose 1,6-bisphosphate <=> D-Glyceraldehyde 3-phosphate. D-Fructose 1,6-bisphosphate <=> Glycerone phosphate + D-Glyceraldehyde 3-phosphate (R01068, EC 4.1.2.13). Catalysed by fructose-bisphosphate aldolase, class I: amad1_04080.
  D-Glyceraldehyde 3-phosphate <=> Glycerone phosphate (R01015, EC 5.3.1.1). Catalysed by triosephosphate isomerase (TIM): amad1_09845.
  D-Fructose 1-phosphate <=> Glycerone phosphate + D-Glyceraldehyde (R02568, EC 4.1.2.13). Catalysed by fructose-bisphosphate aldolase, class I: amad1_04080.
  2-(alpha-D-Mannosyl)-3-phosphoglycerate => 2-O-(alpha-D-Mannosyl)-D-glycerate. 2-(alpha-D-Mannosyl)-3-phosphoglycerate + H2O <=> 2-O-(alpha-D-Mannosyl)-D-glycerate + Orthophosphate (R05790, EC 3.1.3.70). Catalysed by mannosyl-3-phosphoglycerate phosphatase: amad1_11300.
  alpha-D-Glucose <=> D-Fructose (R00878, EC 5.3.1.5). Catalysed by xylose isomerase: amad1_19770.
  Mannitol <=> D-Fructose. Mannitol + NAD+ <=> D-Fructose + NADH + H+ (R00868, EC 1.1.1.67). Catalysed by mannitol 2-dehydrogenase: amad1_09220.

## Other genes on the map
  amad1_15690: N-acylglucosamine 2-epimerase [K29027; EC 5.3.1.7]

Name of this pathway: Fructose and mannose metabolism - Alteromonas mediterranea DE1
KEGG pathway amaa00051
Class: Metabolism > Carbohydrate metabolism

## Modules complete in this genome
  GDP-Man biosynthesis, Fru-6P => GDP-Man (M01000)
